Phospholipid Biosynthesis CL(10:0/18:1(9Z)/10:0/18:1(9Z)) (SMP0561222)

Organism: Roseburia inulinivorans DSM 16841
Category: Metabolite Pathway / Metabolic
Propagated by homology from SMP0001771

Summary
Phospholipids are membrane components in E. coli. The major phospholipids of E. coli are phosphatidylethanolamine, phosphatidylglycerol, and cardiolipin. All phospholipids contain sn-glycerol-3-phosphate esterified with fatty acids at the sn-1 and sn-2 positions. The reaction starts from a glycerone phosphate (dihydroxyacetone phosphate) produced in glycolysis. The glycerone phosphate is transformed into an sn-glycerol 3-phosphate (glycerol 3 phosphate) by NADPH-driven glycerol-3-phosphate dehydrogenase. sn-Glycerol 3-phosphate is transformed to a 1-acyl-sn-glycerol 3-phosphate (lysophosphatidic acid). This can be achieved by an sn-glycerol-3-phosphate acyltransferase that interacts either with a long-chain acyl-CoA or with an acyl-[acp]. The 1-acyl-sn-glycerol 3-phosphate is transformed into a 1,2-diacyl-sn-glycerol 3-phosphate (phosphatidic acid) through a 1-acylglycerol-3-phosphate O-acyltransferase. This compound is then converted into a CPD-diacylglycerol through a CTP phosphatidate cytididyltransferase. CPD-diacylglycerol can be transformed either into an L-1-phosphatidylserine or an L-1-phosphatidylglycerol-phosphate through a phosphatidylserine synthase or a phosphatidylglycerophosphate synthase, respectively. The L-1-phosphatidylserine transforms into L-1-phosphatidylethanolamine through a phosphatidylserine decarboxylase. On the other hand, L-1-phosphatidylglycerol-phosphate gets transformed into an L-1-phosphatidyl-glycerol through a phosphatidylglycerophosphatase. These 2 products combine to produce a cardiolipin and an ethanolamine. The L-1 phosphatidyl-glycerol can also interact with cardiolipin synthase resulting in a glycerol and a cardiolipin.